A KEGG organism pathway
Organism: Wolbachia endosymbiont of Anopheles demeilloni (Prokaryotes > Bacteria > Alphaproteobacteria > Wolbachia)
Projected from a reference pathway through KEGG orthologs, so not all of it need apply to this organism.

Reactions
  UDP-glucose <=> UDP-glucuronate. UDP-glucose + H2O + 2 NAD+ <=> UDP-glucuronate + 2 NADH + 2 H+ (R00286, EC 1.1.1.22). Catalysed by UDPglucose 6-dehydrogenase: JSQ73_002525.
  D-Ribulose 5-phosphate <=> D-Xylulose 5-phosphate (R01529, EC 5.1.3.1). Catalysed by ribulose-phosphate 3-epimerase: rpe (JSQ73_002660).

The pathway described above: Pentose and glucuronate interconversions - Wolbachia endosymbiont of Anopheles demeilloni
KEGG pathway wep00040
Class: Metabolism > Carbohydrate metabolism
